# Biosynthesis of amino acids - Hippoglossus stenolepis (Pacific halibut)
KEGG pathway hsp01230
Organism: Hippoglossus stenolepis (Pacific halibut) (Eukaryotes > Animals > Fishes > other Teleostei)
The steps and any description are KEGG's general ones. This genome's genes are matched to them by orthology.
Class: Pathway map

[Glycolysis, core module involving three-carbon compounds (module M00002, complete in this genome)]
(1) Glycerone phosphate <=> D-Glyceraldehyde 3-phosphate. D-Glyceraldehyde 3-phosphate <=> Glycerone phosphate (R01015, EC 5.3.1.1). Catalysed by triosephosphate isomerase (TIM): tpi1b (118113237), 118124656.
(2) D-Glyceraldehyde 3-phosphate <=> 3-Phospho-D-glyceroyl phosphate. D-Glyceraldehyde 3-phosphate + Orthophosphate + NAD+ <=> 3-Phospho-D-glyceroyl phosphate + NADH + H+ (R01061, EC 1.2.1.12). Catalysed by glyceraldehyde 3-phosphate dehydrogenase (phosphorylating): gapdh (118113226), 118124683.
(3) 3-Phospho-D-glyceroyl phosphate <=> 3-Phospho-D-glycerate. ATP + 3-Phospho-D-glycerate <=> ADP + 3-Phospho-D-glyceroyl phosphate (R01512, EC 2.7.2.3). Catalysed by phosphoglycerate kinase: pgk1 (118121935).
(4) 3-Phospho-D-glycerate <=> 2-Phospho-D-glycerate. 2-Phospho-D-glycerate <=> 3-Phospho-D-glycerate (R01518, EC 5.4.2.11). Catalysed by 2,3-bisphosphoglycerate-dependent phosphoglycerate mutase: pgam1b (118118595), 118119264, pgam2 (118125764).
(5) 2-Phospho-D-glycerate <=> Phosphoenolpyruvate. 2-Phospho-D-glycerate <=> Phosphoenolpyruvate + H2O (R00658, EC 4.2.1.11). Catalysed by enolase 1/2/3: eno3 (118102548), eno1b (118105386), eno1a (118110852), 118113208, 118124644; enolase 4: eno4 (118118640).
(6) Phosphoenolpyruvate => Pyruvate. ATP + Pyruvate <=> ADP + Phosphoenolpyruvate (R00200, EC 2.7.1.40). Catalysed by pyruvate kinase: pkma (118105145), 118109139, pklr (118113535).

[Urea cycle (module M00029, complete in this genome)]
(1) Ammonia => Carbamoyl phosphate. 2 ATP + Ammonia + CO2 + H2O <=> 2 ADP + Orthophosphate + Carbamoyl phosphate (R00149, EC 6.3.4.16). Catalysed by carbamoyl-phosphate synthase (ammonia): cps1 (118119733).
(2) Carbamoyl phosphate + L-Ornithine => L-Citrulline. Carbamoyl phosphate + L-Ornithine <=> Orthophosphate + L-Citrulline (R01398, EC 2.1.3.3). Catalysed by ornithine carbamoyltransferase: otc (118120416).
(3) L-Citrulline + L-Aspartate => N-(L-Arginino)succinate. ATP + L-Citrulline + L-Aspartate <=> AMP + Diphosphate + N-(L-Arginino)succinate (R01954, EC 6.3.4.5). Catalysed by argininosuccinate synthase: ass1 (118125936).
(4) N-(L-Arginino)succinate => L-Arginine + Fumarate. N-(L-Arginino)succinate <=> Fumarate + L-Arginine (R01086, EC 4.3.2.1). Catalysed by argininosuccinate lyase: asl (118122453).
(5) L-Arginine => L-Ornithine + Urea. L-Arginine + H2O <=> L-Ornithine + Urea (R00551, EC 3.5.3.1). Catalysed by arginase: arg1 (118100760), arg2 (118116941).

[Pentose phosphate pathway, non-oxidative phase, fructose-6P => ribose-5P (module M00007, complete in this genome)]
(1) D-Fructose 6-phosphate + D-Glyceraldehyde 3-phosphate <=> D-Erythrose 4-phosphate + D-Xylulose 5-phosphate (R01067, EC 2.2.1.1). Catalysed by transketolase: tkta (118104537), 118110394, tktb (118111202).
(2) D-Erythrose 4-phosphate + D-Fructose 6-phosphate <=> Sedoheptulose 7-phosphate + D-Glyceraldehyde 3-phosphate. Sedoheptulose 7-phosphate + D-Glyceraldehyde 3-phosphate <=> D-Erythrose 4-phosphate + D-Fructose 6-phosphate (R08575, EC 2.2.1.2). Catalysed by transaldolase: taldo1 (118116156).
(3) Sedoheptulose 7-phosphate + D-Glyceraldehyde 3-phosphate <=> D-Ribose 5-phosphate + D-Xylulose 5-phosphate (R01641, EC 2.2.1.1). Catalysed by transketolase: tkta, 118110394, tktb.
(4) D-Xylulose 5-phosphate <=> D-Ribulose 5-phosphate. D-Ribulose 5-phosphate <=> D-Xylulose 5-phosphate (R01529, EC 5.1.3.1). Catalysed by ribulose-phosphate 3-epimerase: rpe (118119979).
(5) D-Ribulose 5-phosphate <=> D-Ribose 5-phosphate. D-Ribose 5-phosphate <=> D-Ribulose 5-phosphate (R01056, EC 5.3.1.6). Catalysed by ribose 5-phosphate isomerase A: rpia (118116521).

[Citrate cycle, first carbon oxidation, oxaloacetate => 2-oxoglutarate (module M00010, complete in this genome)]
(1) Oxaloacetate + Acetyl-CoA => Citrate. Citrate + CoA <=> Acetyl-CoA + H2O + Oxaloacetate (R00351, EC 2.3.3.1). Catalysed by citrate synthase: cs (118110583).
(2) Citrate => Isocitrate. Citrate <=> cis-Aconitate + H2O (R01325, EC 4.2.1.3). Catalysed by aconitate hydratase: aco2 (118100310), aco1 (118102196), 118123523. Then: Isocitrate <=> cis-Aconitate + H2O (R01900, EC 4.2.1.3). Catalysed by aconitate hydratase: aco2, aco1, 118123523. Alternatively: Citrate <=> Isocitrate (R01324, EC 4.2.1.3). Catalysed by aconitate hydratase: aco2, aco1, 118123523.
(3) Isocitrate => 2-Oxoglutarate. Isocitrate + NADP+ <=> Oxalosuccinate + NADPH + H+ (R01899, EC 1.1.1.42). Catalysed by isocitrate dehydrogenase: 118106443, idh2 (118109245), idh1 (118120345). Then: Oxalosuccinate <=> 2-Oxoglutarate + CO2 (R00268, EC 1.1.1.42). Catalysed by isocitrate dehydrogenase: 118106443, idh2, idh1. Alternatively: Isocitrate + NADP+ <=> 2-Oxoglutarate + CO2 + NADPH + H+ (R00267, EC 1.1.1.42). Catalysed by isocitrate dehydrogenase: 118106443, idh2, idh1. Alternatively: Isocitrate + NAD+ <=> 2-Oxoglutarate + CO2 + NADH + H+ (R00709, EC 1.1.1.41). Catalysed by isocitrate dehydrogenase (NAD+): 118100217, idh3b (118105083), idh3a (118110197), idh3g (118110921).

[Serine biosynthesis, glycerate-3P => serine (module M00020, complete in this genome)]
(1) 3-Phospho-D-glycerate <=> 3-Phosphonooxypyruvate. 3-Phospho-D-glycerate + NAD+ <=> 3-Phosphonooxypyruvate + NADH + H+ (R01513, EC 1.1.1.95). Catalysed by D-3-phosphoglycerate dehydrogenase / 2-oxoglutarate reductase: phgdh (118120257).
(2) 3-Phosphonooxypyruvate <=> O-Phospho-L-serine. O-Phospho-L-serine + 2-Oxoglutarate <=> 3-Phosphonooxypyruvate + L-Glutamate (R04173, EC 2.6.1.52). Catalysed by phosphoserine aminotransferase: psat1 (124852503).
(3) O-Phospho-L-serine => L-Serine. O-Phospho-L-serine + H2O <=> L-Serine + Orthophosphate (R00582, EC 3.1.3.3). Catalysed by phosphoserine phosphatase: psph (118106118).

[Proline biosynthesis, glutamate => proline (module M00015, complete in this genome)]
(1) L-Glutamate => L-Glutamyl 5-phosphate. ATP + L-Glutamate <=> ADP + L-Glutamyl 5-phosphate (R00239, EC 2.7.2.11). Catalysed by delta-1-pyrroline-5-carboxylate synthetase: aldh18a1 (118100869), 118119332.
(2) L-Glutamyl 5-phosphate => L-Glutamate 5-semialdehyde. L-Glutamate 5-semialdehyde + Orthophosphate + NADP+ <=> L-Glutamyl 5-phosphate + NADPH + H+ (R03313, EC 1.2.1.41). Catalysed by delta-1-pyrroline-5-carboxylate synthetase: aldh18a1, 118119332.
(3) L-Glutamate 5-semialdehyde => (S)-1-Pyrroline-5-carboxylate. L-Glutamate 5-semialdehyde <=> (S)-1-Pyrroline-5-carboxylate + H2O (R03314). Non-enzymatic.
(4) (S)-1-Pyrroline-5-carboxylate => L-Proline. L-Proline + NADP+ <=> (S)-1-Pyrroline-5-carboxylate + NADPH + H+ (R01251, EC 1.5.1.2). Catalysed by pyrroline-5-carboxylate reductase: pycr3 (118120893), pycr1a (118122847), pycr1b (118123235).

[Cysteine biosynthesis, homocysteine + serine => cysteine (module M00338, complete in this genome)]
(1) L-Serine + L-Homocysteine => L-Cystathionine. L-Serine + L-Homocysteine <=> L-Cystathionine + H2O (R01290, EC 4.2.1.22). Catalysed by cystathionine beta-synthase: 118103168.
(2) L-Cystathionine => L-Cysteine. L-Cystathionine + H2O <=> L-Cysteine + Ammonia + 2-Oxobutanoate (R01001, EC 4.4.1.1). Catalysed by cystathionine gamma-lyase: cth (118120761).

[Further reactions]
* 3-Methyl-2-oxobutanoic acid <=> L-Valine. L-Valine + 2-Oxoglutarate <=> 3-Methyl-2-oxobutanoic acid + L-Glutamate (R01214, EC 2.6.1.42). Catalysed by branched-chain amino acid aminotransferase: bcat1 (118101825), bcat2 (118123013).
* (S)-3-Methyl-2-oxopentanoic acid <=> L-Isoleucine. L-Isoleucine + 2-Oxoglutarate <=> (S)-3-Methyl-2-oxopentanoic acid + L-Glutamate (R02199, EC 2.6.1.42). Catalysed by branched-chain amino acid aminotransferase: bcat1, bcat2.
* L-Homocysteine => L-Methionine. 5-Methyltetrahydrofolate + L-Homocysteine <=> Tetrahydrofolate + L-Methionine (R00946, EC 2.1.1.13). Catalysed by 5-methyltetrahydrofolate--homocysteine methyltransferase: mtr (118100379).
* L-Glutamate => N-Acetyl-L-glutamate. Acetyl-CoA + L-Glutamate <=> CoA + N-Acetyl-L-glutamate (R00259, EC 2.3.1.1). Catalysed by N-acetylglutamate synthase: nags (118123685).
* L-Threonine => 2-Oxobutanoate. L-Threonine <=> 2-Oxobutanoate + Ammonia (R00996, EC 4.3.1.19). Catalysed by threonine dehydratase: 118118620; L-serine/L-threonine ammonia-lyase: 118115631, sdsl (118117084).
* L-Methionine => S-Adenosyl-L-methionine. Orthophosphate + Diphosphate + S-Adenosyl-L-methionine <=> ATP + L-Methionine + H2O (R00177, EC 2.5.1.6). Catalysed by S-adenosylmethionine synthetase: mat2aa (118098056), 118100855, mat2ab (118114987), mat1a (118119030), mat2b (118122041).
* N-Acetylornithine => L-Ornithine. N-Acetylornithine + H2O <=> Acetate + L-Ornithine (R00669, EC 3.5.1.14). Catalysed by aminoacylase: 118104836.
* D-Fructose 6-phosphate <=> D-Fructose 1,6-bisphosphate. ATP + D-Fructose 6-phosphate <=> ADP + D-Fructose 1,6-bisphosphate (R00756, EC 2.7.1.11). Catalysed by 6-phosphofructokinase 1: pfkpa (118098576), pfkmb (118104968), 118110861, 118117329, pfkla (118120339).
* D-Fructose 1,6-bisphosphate <=> D-Glyceraldehyde 3-phosphate. D-Fructose 1,6-bisphosphate <=> Glycerone phosphate + D-Glyceraldehyde 3-phosphate (R01068, EC 4.1.2.13). Catalysed by fructose-bisphosphate aldolase, class I: 118100603, 118100604, aldoca (118105699), aldob (118112747), aldocb (118122146), 118123765.
* Phenylpyruvate => L-Phenylalanine. L-Phenylalanine + 2-Oxoglutarate <=> Phenylpyruvate + L-Glutamate (R00694, EC 2.6.1.1). Catalysed by aspartate aminotransferase, cytoplasmic: 118098956, got1l1 (118115303), got1 (118119402); aspartate aminotransferase, mitochondrial: 118107235.
* 3-(4-Hydroxyphenyl)pyruvate => L-Tyrosine. L-Tyrosine + 2-Oxoglutarate <=> 3-(4-Hydroxyphenyl)pyruvate + L-Glutamate (R00734, EC 2.6.1.1). Catalysed by aspartate aminotransferase, cytoplasmic: 118098956, got1l1, got1; aspartate aminotransferase, mitochondrial: 118107235.
* D-Ribose 5-phosphate => 5-Phospho-alpha-D-ribose 1-diphosphate. ATP + D-Ribose 5-phosphate <=> AMP + 5-Phospho-alpha-D-ribose 1-diphosphate (R01049, EC 2.7.6.1). Catalysed by ribose-phosphate pyrophosphokinase: 118103536, prps1b (118112269).
* Pyruvate => Oxaloacetate. ATP + Pyruvate + HCO3- <=> ADP + Orthophosphate + Oxaloacetate (R00344, EC 6.4.1.1). Catalysed by pyruvate carboxylase: pcxb (118102797).
* L-Aspartate <=> Oxaloacetate. L-Aspartate + 2-Oxoglutarate <=> Oxaloacetate + L-Glutamate (R00355, EC 2.6.1.1). Catalysed by aspartate aminotransferase, cytoplasmic: 118098956, got1l1, got1; aspartate aminotransferase, mitochondrial: 118107235.
* L-Aspartate => L-Asparagine. ATP + L-Aspartate + L-Glutamine + H2O <=> AMP + Diphosphate + L-Asparagine + L-Glutamate (R00578, EC 6.3.5.4). Catalysed by asparagine synthase (glutamine-hydrolysing): 118124806, 118125304.
* L-Glutamate => L-Glutamine. ATP + L-Glutamate + Ammonia <=> ADP + Orthophosphate + L-Glutamine (R00253, EC 6.3.1.2). Catalysed by glutamine synthetase: 118100303, 118100309, glula (118118097), glulb (118121482), 118125760.
* L-Threonine <=> Glycine. L-Threonine <=> Glycine + Acetaldehyde (R00751, EC 4.1.2.48). Catalysed by threonine aldolase: 118100598, 118100727.
* Glycine <=> L-Serine. 5,10-Methylenetetrahydrofolate + Glycine + H2O <=> Tetrahydrofolate + L-Serine (R00945, EC 2.1.2.1). Catalysed by glycine hydroxymethyltransferase: shmt2 (118104597), 118110375, shmt1 (118123512).
* L-Serine => Pyruvate. L-Serine <=> Pyruvate + Ammonia (R00220, EC 4.3.1.17, 4.3.1.19). Catalysed by threonine dehydratase: 118118620; L-serine/L-threonine ammonia-lyase: 118115631, sdsl.
* 2-Oxoglutarate <=> L-Glutamate. L-Alanine + 2-Oxoglutarate <=> Pyruvate + L-Glutamate (R00258, EC 2.6.1.2). Catalysed by alanine transaminase: si:ch211-217a12.1 (118098454), 118117542, gpt (118117550), 118121188.
* (S)-1-Pyrroline-5-carboxylate => L-Proline. L-Proline + NAD+ <=> (S)-1-Pyrroline-5-carboxylate + NADH + H+ (R01248, EC 1.5.1.2). Catalysed by pyrroline-5-carboxylate reductase: pycr3, pycr1a, pycr1b.
* L-Phenylalanine => L-Tyrosine. Tetrahydrobiopterin + L-Phenylalanine + Oxygen <=> Dihydrobiopterin + L-Tyrosine + H2O (R01795, EC 1.14.16.1). Catalysed by phenylalanine-4-hydroxylase: pah (118102007).
* L-Leucine <=> 4-Methyl-2-oxopentanoate. L-Leucine + 2-Oxoglutarate <=> 4-Methyl-2-oxopentanoate + L-Glutamate (R01090, EC 2.6.1.42). Catalysed by branched-chain amino acid aminotransferase: bcat1, bcat2.

[Modules complete in this genome]
* Serine biosynthesis, glycerate-3P => serine (M00020)
* Urea cycle (M00029)
* Cysteine biosynthesis, homocysteine + serine => cysteine (M00338)
* Citrate cycle, first carbon oxidation, oxaloacetate => 2-oxoglutarate (M00010)
* Glycolysis, core module involving three-carbon compounds (M00002)
* PRPP biosynthesis, ribose-5P => PRPP (M00005)
* Pentose phosphate pathway, non-oxidative phase, fructose-6P => ribose-5P (M00007)
* Proline biosynthesis, glutamate => proline (M00015)
* Arginine biosynthesis, ornithine => arginine (M00844)
